Vitamins and Cofactor Biosynthesis in Roseburia hominis A2 183
Subsystem of EMBL GEMs Roseburia hominis A2 183, a genome-scale metabolic model of Roseburia hominis A2 183. It holds 5 reactions and 3 genes.
The model file names no subsystems; reactions are grouped by the subsystem or pathway that their identifiers have in BiGG, VMH, KEGG or MetaCyc, so a group may be only a fragment of its pathway.

1. Hydroxymethylpyrimidine kinase (CTP)
   4-Amino-5-hydroxymethyl-2-methylpyrimidine + CTP -> 4-Amino-2-methyl-5-phosphomethylpyrimidine + CDP + H+  (cytosol)
   Genes: WP_014080793.1

2. Hydroxymethylpyrimidine kinase (UTP)
   4-Amino-5-hydroxymethyl-2-methylpyrimidine + UTP -> 4-Amino-2-methyl-5-phosphomethylpyrimidine + H+ + UDP  (cytosol)
   Genes: WP_014080793.1

3. Hydroxymethylpyrimidine kinase (GTP)
   4-Amino-5-hydroxymethyl-2-methylpyrimidine + GTP -> 4-Amino-2-methyl-5-phosphomethylpyrimidine + GDP + H+  (cytosol)
   Genes: WP_014080793.1

4. 2C-methyl-D-erythritol 2,4 cyclodiphosphate dehydratase
   2-C-methyl-D-erythritol 2,4-cyclodiphosphate + H+ + Ferredoxin (reduced form 4:2) -> 1-hydroxy-2-methyl-2-(E)-butenyl 4-diphosphate + H2O + Ferredoxin (oxidized form 4:2)  (cytosol)
   Genes: WP_014079593.1

5. Phosphopantothenate-cysteine ligase, EC 6.3.2.5
   D-4'-Phosphopantothenate + CTP + L-Cysteine -> N-((R)-4-Phosphopantothenoyl)-L-cysteine + CDP + H+ + Phosphate  (cytosol)
   Genes: WP_014078749.1

Genes: WP_014080793.1, WP_014079593.1, WP_014078749.1